NT5032 (franciscozorrilla/melanie_screen_GEMs): Alanine and Aspartate Metabolism
Organism: an organism or community that the file does not name
6 reactions and 8 genes.
The model file names no subsystems; reactions are grouped by the subsystem or pathway that their identifiers have in BiGG, VMH, KEGG or MetaCyc, so a group may be only a fragment of its pathway.

1. Alanine racemase, EC 5.1.1.1
   L-Alanine <-> D-Alanine  (cytosol)
   Genes: NZ_CP075979_1_1245 or NZ_CP075979_1_881

2. L-alanine transaminase, EC 2.6.1.2
   2-Oxoglutarate + L-Alanine <-> L-Glutamate + Pyruvate  (cytosol)
   Genes: NZ_CP075979_1_721

3. Aspartate transaminase, EC 2.6.1.1
   2-Oxoglutarate + L-Aspartate <-> L-Glutamate + Oxaloacetate  (cytosol)
   Genes: NZ_CP075979_1_1851 or NZ_CP075979_1_2144 or NZ_CP075979_1_865

4. E L-alanine-alpha-keto acid aminotransferase, EC 2.6.1.12
   L-Alanine + Oxaloacetate <-> L-Aspartate + Pyruvate  (cytosol)
   Genes: NZ_CP075979_1_865

5. Asparagine synthetase, EC 6.3.1.1
   L-Aspartate + ATP + Ammonium -> AMP + L-Asparagine + H+ + Diphosphate  (cytosol)
   Genes: NZ_CP075979_1_2165

6. L-asparaginase, EC 3.5.1.38
   L-Asparagine + H2O -> L-Aspartate + Ammonium  (cytosol)
   Genes: NZ_CP075979_1_1932

Genes: NZ_CP075979_1_1245, NZ_CP075979_1_881, NZ_CP075979_1_721, NZ_CP075979_1_1932, NZ_CP075979_1_2165, NZ_CP075979_1_1851, NZ_CP075979_1_2144, NZ_CP075979_1_865